Fatty acid elongation in Corynebacterium glutamicum ATCC 13032
Subsystem of Corynebacterium glutamicum ATCC 13032_GCF_000011325.1.seed (wupeng1998/PEAR), a genome-scale metabolic model of Corynebacterium glutamicum ATCC 13032. It holds 7 reactions and 2 genes.
The model file names no subsystems; reactions are grouped by the subsystem or pathway that their identifiers have in BiGG, VMH, KEGG or MetaCyc, so a group may be only a fragment of its pathway.

- Acetyl-CoA + Hexanoyl-CoA ⇌ CoA + 3-Oxooctanoyl-CoA in the cytosol. Hexanoyl-CoA:acetyl-CoA C-acyltransferase (EC 2.3.1.16), encoded by CGL_RS11860 [WP_003859251.1].
- Acetyl-CoA + Octanoyl-CoA ⇌ CoA + 3-Oxodecanoyl-CoA in the cytosol. Octanoyl-CoA:acetyl-CoA C-acyltransferase (EC 2.3.1.16), encoded by CGL_RS11860 [WP_003859251.1] or CGL_RS11860 [WP_003859251.1].
- Acetyl-CoA + Myristoyl-CoA ⇌ CoA + 3-Oxopalmitoyl-CoA in the cytosol. myristoyl-CoA:acetylCoA C-myristoyltransferase (EC 2.3.1.155, 2.3.1.16), encoded by CGL_RS11860 [WP_003859251.1].
- Acetyl-CoA + Decanoyl-CoA ⇌ CoA + 3-Oxododecanoyl-CoA in the cytosol. Decanoyl-CoA:acetyl-CoA C-acyltransferase (EC 2.3.1.16), encoded by CGL_RS11860 [WP_003859251.1] or CGL_RS11860 [WP_003859251.1].
- H2O + Palmitoyl-CoA → CoA + H+ + Palmitate in the cytosol. Palmitoyl-CoA hydrolase (EC 3.1.2.2, 3.1.2.22), encoded by CGL_RS08305 [WP_011014521.1].
- Acetyl-CoA + Butyryl-CoA ⇌ CoA + 3-Oxohexanoyl-CoA in the cytosol. butanoyl-CoA:acetyl-CoA C-butanoyltransferase (EC 2.3.1.16, 2.3.1.9), encoded by CGL_RS11860 [WP_003859251.1].
- Acetyl-CoA + Lauroyl-CoA ⇌ CoA + 3-Oxotetradecanoyl-CoA in the cytosol. Lauroyl-CoA:acetyl-CoA C-acyltransferase (EC 2.3.1.16), encoded by CGL_RS11860 [WP_003859251.1] or CGL_RS11860 [WP_003859251.1].